One subsystem of Path2Models BMID000000141497, a genome-scale metabolic model of Acidithiobacillus ferrooxidans (strain ATCC 23270 / DSM 14882 / NCIB 8455): 7 reactions and 5 genes.
The model assigns no subsystems; reactions are grouped by the KEGG pathway of their KEGG reaction, so a group may be only a fragment of its pathway. Arrows are two-way because the pipeline did not curate directions.

reaction | equation | compartment | EC | gene rule | PMID
L-Phenylalanine:2-oxoglutarate aminotransferase | 2-oxoglutarate + L-phenylalanine ⇌ keto-phenylpyruvate + L-glutamate | intracellular | 2.6.1.1, 2.6.1.24, 2.6.1.42, 2.6.1.5, 2.6.1.57, 2.6.1.58, 2.6.1.60, 2.6.1.7, 2.6.1.9 | hisC [AFE_0898] or hisC [AFE_3042] or AFE_RS09345 [AFE_2022] or MetaCyc_GH3S_2017_MONOMER | -
D-phenylalanine:acceptor oxidoreductase (deaminating) | H2O + D-phenylalanine zwitterion + an oxidized electron acceptor ⇌ NH4(+) + keto-phenylpyruvate + AH2 | intracellular | 1.4.99.1 | AFE_RS03410 [AFE_0720] | -
L-phenylalanine:NAD+ oxidoreductase (deaminating) | H2O + NAD(+) + L-phenylalanine ⇌ H(+) + NADH(2-) + NH4(+) + keto-phenylpyruvate | intracellular | 1.4.1.20, 1.4.1.9 | hisC [AFE_0898] or AFE_RS09345 [AFE_2022] or hisC [AFE_3042] | -
acetaldehyde:NAD+ oxidoreductase (CoA-acetylating) | H(+) + NADH(2-) + acetyl-CoA(4-) ⇌ CoA + acetaldehyde + NAD(+) | intracellular | 1.2.1.10 | - | -
Phenylethylalcohol:NAD+ oxidoreductase | H(+) + NADH(2-) + phenylacetaldehyde ⇌ 2-phenylethanol + NAD(+) | intracellular | 1.1.1.1, 1.1.1.90 | MetaCyc_GH3S_697_MONOMER | -
L-Phenylalanine:oxygen oxidoreductase (deaminating) | H2O + dioxygen + L-phenylalanine ⇌ NH4(+) + keto-phenylpyruvate + hydrogen peroxide | intracellular | 1.4.3.2 | hisC [AFE_0898] or AFE_RS09345 [AFE_2022] or hisC [AFE_3042] | -
L-phenylalanine:pyruvate aminotransferase | pyruvate + L-phenylalanine ⇌ keto-phenylpyruvate + L-alanine zwitterion | intracellular | 2.6.1.58 | hisC [AFE_0898] or AFE_RS09345 [AFE_2022] or hisC [AFE_3042] | -

Subsystem: Phenylalanine metabolism